Pathway: Base excision repair - Methylorubrum extorquens CM4
KEGG pathway mch03410
Organism: Methylorubrum extorquens CM4 (Prokaryotes > Bacteria > Alphaproteobacteria > Methylorubrum)
Projected from a reference pathway through KEGG orthologs, so not all of it need apply to this organism.
Class: Genetic Information Processing > Replication and repair

Genes:
  Mchl_0597: endonuclease III [K10773; EC 3.2.2.-, 4.2.99.18]
  Mchl_2945: Endonuclease III FCL domain protein [K10773; EC 3.2.2.-, 4.2.99.18]
  Mchl_3917: DNA-(apurinic or apyrimidinic site) lyase [K10773; EC 3.2.2.-, 4.2.99.18]
  Mchl_1751: Uracil-DNA glycosylase superfamily [K03648; EC 3.2.2.27]
  Mchl_3504: A/G-specific adenine glycosylase [K03575; EC 3.2.2.31]
  Mchl_0896: DNA-3-methyladenine glycosylase [K03652; EC 3.2.2.21]
  Mchl_4416: formamidopyrimidine-DNA glycosylase [K10563; EC 3.2.2.23, 4.2.99.18]
  Mchl_0131: HhH-GPD family protein [K01247; EC 3.2.2.21]
  Mchl_3139: AlkA domain protein [K01247; EC 3.2.2.21]
  Mchl_4674: DNA-3-methyladenine glycosylase I [K01246; EC 3.2.2.20]
  Mchl_2581: Uracil-DNA glycosylase superfamily [K21929; EC 3.2.2.27]
  Mchl_4616: phage SPO1 DNA polymerase-related protein [K21929; EC 3.2.2.27]
  Mchl_2914: Uracil-DNA glycosylase superfamily [K21929; EC 3.2.2.27]
  Mchl_4400: exodeoxyribonuclease III Xth [K01142; EC 3.1.11.2]
  Mchl_2232: exodeoxyribonuclease III Xth [K01142; EC 3.1.11.2]
  Mchl_2694: DNA polymerase I [K02335; EC 2.7.7.7]
  Mchl_2989: single-stranded-DNA-specific exonuclease RecJ [K07462; EC 3.1.-.-]
  Mchl_5105: DNA ligase, NAD-dependent [K01972; EC 6.5.1.2]
